Cardiolipin Biosynthesis CL(22:5(4Z,7Z,10Z,13Z,16Z)/22:5(4Z,7Z,10Z,13Z,16Z)/22:6(4Z,7Z,10Z,13Z,16Z,19Z)/20:4(5Z,8Z,11Z,14Z)) (SMP0095462, PW096483)

Organism: Rattus norvegicus
Category: Metabolic

Description:
Cardiolipin (CL) is an important component of the inner mitochondrial membrane where it constitutes about 20% of the total lipid composition. It is essential for the optimal function of numerous enzymes that are involved in mitochondrial energy metabolism (Wikipedia). Cardiolipin biosynthesis occurs mainly in the mitochondria, but there also exists an alternative synthesis route for CDP-diacylglycerol that takes place in the endoplasmic reticulum. This second route may supplement this pathway. All membrane-localized enzymes are coloured dark green in the image. First, dihydroxyacetone phosphate (or glycerone phosphate) from glycolysis is used by the cytosolic enzyme glycerol-3-phosphate dehydrogenase [NAD(+)] to synthesize sn-glycerol 3-phosphate. Second, the mitochondrial outer membrane enzyme glycerol-3-phosphate acyltransferase esterifies an acyl-group to the sn-1 position of sn-glycerol 3-phosphate to form 1-acyl-sn-glycerol 3-phosphate (lysophosphatidic acid or LPA). Third, the enzyme 1-acyl-sn-glycerol-3-phosphate acyltransferase converts LPA into phosphatidic acid (PA or 1,2-diacyl-sn-glycerol 3-phosphate) by esterifying an acyl-group to the sn-2 position of the glycerol backbone. PA is then transferred to the inner mitochondrial membrane to continue cardiolipin synthesis. Fourth, magnesium-dependent phosphatidate cytidylyltransferase catalyzes the conversion of PA into CDP-diacylglycerol. Fifth, CDP-diacylglycerol--glycerol-3-phosphate 3-phosphatidyltransferase synthesizes phosphatidylglycerophosphate (PGP). Sixth, phosphatidylglycerophosphatase and protein-tyrosine phosphatase dephosphorylates PGP to form phosphatidylglycerol (PG). Last, cardiolipin synthase catalyzes the synthesis of cardiolipin by transferring a phosphatidyl group from a second CDP-diacylglycerol to PG. It requires a divalent metal cation cofactor.

Steps:
1. NADH + Dihydroxyacetone phosphate + Hydrogen Ion => NAD + Glycerol 3-phosphate; catalyst: Glycerol-3-phosphate dehydrogenase [NAD(+)], cytoplasmic (Gpd1l)
2. Osbondoyl-CoA + Glycerol 3-phosphate => Coenzyme A + LPA(22:5(4Z,7Z,10Z,13Z,16Z)/0:0); catalyst: Glycerol-3-phosphate acyltransferase 2, mitochondrial (Gpat2)
3. Osbondoyl-CoA + LPA(22:5(4Z,7Z,10Z,13Z,16Z)/0:0) => Coenzyme A + PA(22:5(4Z,7Z,10Z,13Z,16Z)/22:5(4Z,7Z,10Z,13Z,16Z)); catalyst: 1-acylglycerol-3-phosphate O-acyltransferase 1
4. Transport: PA(22:5(4Z,7Z,10Z,13Z,16Z)/22:5(4Z,7Z,10Z,13Z,16Z)) [Mitochondrial Outer Membrane] => PA(22:5(4Z,7Z,10Z,13Z,16Z)/22:5(4Z,7Z,10Z,13Z,16Z)) [Mitochondrial Inner Membrane]
5. Cytidine triphosphate + PA(22:5(4Z,7Z,10Z,13Z,16Z)/22:5(4Z,7Z,10Z,13Z,16Z)) => CDP-DG(22:5(4Z,7Z,10Z,13Z,16Z)/22:5(4Z,7Z,10Z,13Z,16Z)) + Pyrophosphate; catalyst: Phosphatidate cytidylyltransferase (Cds2); EC 2.7.7.41
6. CDP-DG(22:5(4Z,7Z,10Z,13Z,16Z)/22:5(4Z,7Z,10Z,13Z,16Z)) + Glycerol 3-phosphate => Cytidine monophosphate + PGP(22:5(4Z,7Z,10Z,13Z,16Z)/22:5(4Z,7Z,10Z,13Z,16Z)); catalyst: CDP-diacylglycerol--glycerol-3-phosphate 3-phosphatidyltransferase (Pgs1); EC 2.7.8.5
7. Water + PGP(22:5(4Z,7Z,10Z,13Z,16Z)/22:5(4Z,7Z,10Z,13Z,16Z)) => Phosphate + PG(22:5(4Z,7Z,10Z,13Z,16Z)/22:5(4Z,7Z,10Z,13Z,16Z)); catalyst: Phosphatidylglycerophosphatase and protein-tyrosine phosphatase 1 (Ptpmt1)
8. CDP-DG(22:6(4Z,7Z,10Z,13Z,16Z,19Z)/20:4(5Z,8Z,11Z,14Z)) + PG(22:5(4Z,7Z,10Z,13Z,16Z)/22:5(4Z,7Z,10Z,13Z,16Z)) => Cytidine monophosphate + CL(22:5(4Z,7Z,10Z,13Z,16Z)/22:5(4Z,7Z,10Z,13Z,16Z)/22:6(4Z,7Z,10Z,13Z,16Z,19Z)/20:4(5Z,8Z,11Z,14Z)); catalyst: Cardiolipin synthase (CMP-forming) (Crls1)

Linked pathways:
Glycolysis via Dihydroxyacetone phosphate

Proteins:
Phosphatidate cytidylyltransferase (Cds2, G3V8W2); Phosphatidylglycerophosphatase and protein-tyrosine phosphatase 1 (Ptpmt1, G3V7B6); CDP-diacylglycerol--glycerol-3-phosphate 3-phosphatidyltransferase (Pgs1, D4A5W8); Cardiolipin synthase (CMP-forming) (Crls1, Q5U2V5); Glycerol-3-phosphate dehydrogenase [NAD(+)] (Gpd1l, D3ZAP9); Glycerol-3-phosphate acyltransferase 2, mitochondrial (Gpat2, D3ZI76); 1-acylglycerol-3-phosphate O-acyltransferase 1

Metabolites:
CDP-DG(22:5(4Z,7Z,10Z,13Z,16Z)/22:5(4Z,7Z,10Z,13Z,16Z)); CDP-DG(22:6(4Z,7Z,10Z,13Z,16Z,19Z)/20:4(5Z,8Z,11Z,14Z)); CL(22:5(4Z,7Z,10Z,13Z,16Z)/22:5(4Z,7Z,10Z,13Z,16Z)/22:6(4Z,7Z,10Z,13Z,16Z,19Z)/20:4(5Z,8Z,11Z,14Z)); Coenzyme A; Cytidine monophosphate; Cytidine triphosphate; Dihydroxyacetone phosphate; Glycerol 3-phosphate; Hydrogen Ion; LPA(22:5(4Z,7Z,10Z,13Z,16Z)/0:0); NAD; NADH; Osbondoyl-CoA; PA(22:5(4Z,7Z,10Z,13Z,16Z)/22:5(4Z,7Z,10Z,13Z,16Z)); PG(22:5(4Z,7Z,10Z,13Z,16Z)/22:5(4Z,7Z,10Z,13Z,16Z)); PGP(22:5(4Z,7Z,10Z,13Z,16Z)/22:5(4Z,7Z,10Z,13Z,16Z)); Phosphate; Pyrophosphate; Water